One subsystem of ST32111_grampos_2022gapclosed (jeremymchacon/comets_protocols), a genome-scale metabolic model of an organism or community that the file does not name: 4 reactions and 3 genes.
The model file names no subsystems; reactions are grouped by the subsystem or pathway that their identifiers have in BiGG, VMH, KEGG or MetaCyc, so a group may be only a fragment of its pathway.

- 5-Amino-1-(5-Phospho-D-ribosyl)imidazole-4-carboxamide + ATP + Formate → ADP + 5-Formamido-1-(5-phospho-D-ribosyl)imidazole-4-carboxamide + Phosphate in the cytosol. AICART2 (EC 6.3.4.23), no gene assigned.
- Allantoin [extracellular space] + H+ [extracellular space] ⇌ Allantoin [cytosol] + H+ [cytosol]. Allantoin transport in via proton symport, encoded by ST2785554250.
- ATP + Deoxyadenosine → ADP + DAMP + H+ in the cytosol. Deoxyadenosine kinase (EC 2.7.1.76), encoded by ST2785559482.
- ATP + IDP → ADP + ITP in the cytosol. Nucleoside diphosphate kinase  ATPIDP (EC 2.7.4.6), encoded by ST2785557479.

Genes: ST2785554250, ST2785559482, ST2785557479

Subsystem: Purine metabolism